# Cardiolipin Biosynthesis CL(16:1(9Z)/22:5(7Z,10Z,13Z,16Z,19Z)/18:1(9Z)/18:1(11Z)) (SMP0069309, PW070322)

Organism: Mus musculus
Category: Metabolic

## Summary
Cardiolipin (CL) is an important component of the inner mitochondrial membrane where it constitutes about 20% of the total lipid composition. It is essential for the optimal function of numerous enzymes that are involved in mitochondrial energy metabolism (Wikipedia). Cardiolipin biosynthesis occurs mainly in the mitochondria, but there also exists an alternative synthesis route for CDP-diacylglycerol that takes place in the endoplasmic reticulum. This second route may supplement this pathway. All membrane-localized enzymes are coloured dark green in the image. First, dihydroxyacetone phosphate (or glycerone phosphate) from glycolysis is used by the cytosolic enzyme glycerol-3-phosphate dehydrogenase [NAD(+)] to synthesize sn-glycerol 3-phosphate. Second, the mitochondrial outer membrane enzyme glycerol-3-phosphate acyltransferase esterifies an acyl-group to the sn-1 position of sn-glycerol 3-phosphate to form 1-acyl-sn-glycerol 3-phosphate (lysophosphatidic acid or LPA). Third, the enzyme 1-acyl-sn-glycerol-3-phosphate acyltransferase converts LPA into phosphatidic acid (PA or 1,2-diacyl-sn-glycerol 3-phosphate) by esterifying an acyl-group to the sn-2 position of the glycerol backbone. PA is then transferred to the inner mitochondrial membrane to continue cardiolipin synthesis. Fourth, magnesium-dependent phosphatidate cytidylyltransferase catalyzes the conversion of PA into CDP-diacylglycerol. Fifth, CDP-diacylglycerol--glycerol-3-phosphate 3-phosphatidyltransferase synthesizes phosphatidylglycerophosphate (PGP). Sixth, phosphatidylglycerophosphatase and protein-tyrosine phosphatase dephosphorylates PGP to form phosphatidylglycerol (PG). Last, cardiolipin synthase catalyzes the synthesis of cardiolipin by transferring a phosphatidyl group from a second CDP-diacylglycerol to PG. It requires a divalent metal cation cofactor.

## Reactions
1. NADH + Dihydroxyacetone phosphate + Hydrogen Ion => NAD + Glycerol 3-phosphate; catalysed by Glycerol-3-phosphate dehydrogenase [NAD(+)], cytoplasmic (Gpd1)
2. Palmitoleyl-CoA + Glycerol 3-phosphate => Coenzyme A + LPA(16:1(9Z)/0:0); catalysed by Glycerol-3-phosphate acyltransferase 1, mitochondrial (Gpam)
3. Clupanodonoyl-CoA + LPA(16:1(9Z)/0:0) => Coenzyme A + PA(16:1(9Z)/22:5(7Z,10Z,13Z,16Z,19Z)); catalysed by 1-acyl-sn-glycerol-3-phosphate acyltransferase epsilon (Agpat5)
4. Transport: PA(16:1(9Z)/22:5(7Z,10Z,13Z,16Z,19Z)) [Mitochondrial Outer Membrane] => PA(16:1(9Z)/22:5(7Z,10Z,13Z,16Z,19Z)) [Mitochondrial Inner Membrane]
5. PA(16:1(9Z)/22:5(7Z,10Z,13Z,16Z,19Z)) + Cytidine triphosphate => Pyrophosphate + CDP-DG(16:1(9Z)/22:5(7Z,10Z,13Z,16Z,19Z)); catalysed by Phosphatidate cytidylyltransferase 2 (Cds2); EC 2.7.7.41
6. Glycerol 3-phosphate + CDP-DG(16:1(9Z)/22:5(7Z,10Z,13Z,16Z,19Z)) => Cytidine monophosphate + PGP(16:1(9Z)/22:5(7Z,10Z,13Z,16Z,19Z)); catalysed by CDP-diacylglycerol--glycerol-3-phosphate 3-phosphatidyltransferase, mitochondrial (Pgs1); EC 2.7.8.5
7. PGP(16:1(9Z)/22:5(7Z,10Z,13Z,16Z,19Z)) + Water => PG(16:1(9Z)/22:5(7Z,10Z,13Z,16Z,19Z)) + Phosphate; catalysed by Phosphatidylglycerophosphatase and protein-tyrosine phosphatase 1 (Ptpmt1)
8. CDP-DG(18:1(9Z)/18:1(11Z)) + PG(16:1(9Z)/22:5(7Z,10Z,13Z,16Z,19Z)) => Cytidine monophosphate + CL(16:1(9Z)/22:5(7Z,10Z,13Z,16Z,19Z)/18:1(9Z)/18:1(11Z)); catalysed by Cardiolipin synthase (CMP-forming) (Crls1)

## Linked pathways
Glycolysis via Dihydroxyacetone phosphate

## Proteins
Glycerol-3-phosphate acyltransferase 1, mitochondrial (Gpam, Q61586); Phosphatidylglycerophosphatase and protein-tyrosine phosphatase 1 (Ptpmt1, Q66GT5); CDP-diacylglycerol--glycerol-3-phosphate 3-phosphatidyltransferase, mitochondrial (Pgs1, Q8BHF7); Phosphatidate cytidylyltransferase 2 (Cds2, Q99L43); 1-acyl-sn-glycerol-3-phosphate acyltransferase epsilon (Agpat5, Q9D1E8); Cardiolipin synthase (CMP-forming) (Crls1, Q80ZM8); Glycerol-3-phosphate dehydrogenase [NAD(+)], cytoplasmic (Gpd1, P13707)

## Metabolites
CDP-DG(16:1(9Z)/22:5(7Z,10Z,13Z,16Z,19Z)); CDP-DG(18:1(9Z)/18:1(11Z)); CL(16:1(9Z)/22:5(7Z,10Z,13Z,16Z,19Z)/18:1(9Z)/18:1(11Z)); Clupanodonoyl-CoA; Coenzyme A; Cytidine monophosphate; Cytidine triphosphate; Dihydroxyacetone phosphate; Glycerol 3-phosphate; Hydrogen Ion; LPA(16:1(9Z)/0:0); NAD; NADH; PA(16:1(9Z)/22:5(7Z,10Z,13Z,16Z,19Z)); PG(16:1(9Z)/22:5(7Z,10Z,13Z,16Z,19Z)); PGP(16:1(9Z)/22:5(7Z,10Z,13Z,16Z,19Z)); Palmitoleyl-CoA; Phosphate; Pyrophosphate; Water